One subsystem of 767031.3 (emmamglass/PATHGENN), a genome-scale metabolic model of Prevotella denticola F0289: 4 reactions and 3 genes.
The model file names no subsystems; reactions are grouped by the subsystem or pathway that their identifiers have in BiGG, VMH, KEGG or MetaCyc, so a group may be only a fragment of its pathway.
Gene identifiers with a prefix, such as pdn:HMPREF9137_0365, appear to be sequence matches in KEGG and can belong to other species.

- 3-phosphoadenylylsulfate + trdrd <=> Adenosine 3-5-bisphosphate + H+ + Sulfite + trdox in the cytosol. Phosphoadenylyl-Sulfate Reductase (Thioredoxin) (EC 1.8.4.8), encoded by pdn:HMPREF9137_0365.
- H2O + 3-phosphoadenylylsulfate => Phosphate + APS in the cytosol. 3'-Phospho-5'-Adenylyl Sulfate 3'-Phosphohydrolase (EC 3.1.3.7), encoded by pdn:HMPREF9137_1071.
- APS + FADH2 => FAD + AMP + H+ + Sulfite in the cytosol. Amp,Sulfite:Acceptor Oxidoreductase (Adenosine-5'-Phosphosulfate-Forming) (EC 1.8.99.2), encoded by ruj:E5Z56_09525.
- H2O + O2 + MTTL => H2O2 + Formaldehyde + H+ + H2S in the cytosol. Methanethiol:oxygen oxidoreductase (EC 1.8.3.4), no gene assigned.

Subsystem: Sulfur metabolism